# Cardiolipin Biosynthesis CL(i-12:0/i-24:0/i-24:0/i-20:0) (SMP0054934, PW055842)

Organism: Homo sapiens
Category: Disease

## Summary
Cardiolipin (CL) is an important component of the inner mitochondrial membrane where it constitutes about 20% of the total lipid composition. It is essential for the optimal function of numerous enzymes that are involved in mitochondrial energy metabolism. (Wikipedia) Cardiolipin biosynthesis occurs mainly in the mitochondria, but there also exists an alternative synthesis route for CDP-diacylglycerol that takes place in the endoplasmic reticulum. This second route may supplement this pathway. All membrane-localized enzymes are coloured dark green in the image. First, dihydroxyacetone phosphate (or glycerone phosphate) from glycolysis is used by the cytosolic enzyme glycerol-3-phosphate dehydrogenase [NAD(+)] to synthesize sn-glycerol 3-phosphate. Second, the mitochondrial outer membrane enzyme glycerol-3-phosphate acyltransferase esterifies an acyl-group to the sn-1 position of sn-glycerol 3-phosphate to form 1-acyl-sn-glycerol 3-phosphate (lysophosphatidic acid or LPA). Third, the enzyme 1-acyl-sn-glycerol-3-phosphate acyltransferase converts LPA into phosphatidic acid (PA or 1,2-diacyl-sn-glycerol 3-phosphate) by esterifying an acyl-group to the sn-2 position of the glycerol backbone. PA is then transferred to the inner mitochondrial membrane to continue cardiolipin synthesis. Fourth, magnesium-dependent phosphatidate cytidylyltransferase catalyzes the conversion of PA into CDP-diacylglycerol. Fifth, CDP-diacylglycerol--glycerol-3-phosphate 3-phosphatidyltransferase synthesizes phosphatidylglycerophosphate (PGP). Sixth, phosphatidylglycerophosphatase and protein-tyrosine phosphatase dephosphorylates PGP to form phosphatidylglycerol (PG). Last, cardiolipin synthase catalyzes the synthesis of cardiolipin by transferring a phosphatidyl group from a second CDP-diacylglycerol to PG. It requires a divalent metal cation cofactor. Newly synthesized cardiolipins undergo remodeling, a process carried out by the enzyme tafazzin. A mutated tafazzin gene disrupts this post-synthetic remodeling and causes Barth syndrome (BTHS), an X-linked human disease (PMID: 16973164). BTHS patients seem to lack acyl specificity and consequently, many potential cardiolipin species can exist (PMID: 16226238).

## Steps
1. NADH + Dihydroxyacetone phosphate + Hydrogen Ion => NAD + Glycerol 3-phosphate; enzyme: Glycerol-3-phosphate dehydrogenase [NAD(+)], cytoplasmic (GPD1)
2. Isododecanoyl-CoA + Glycerol 3-phosphate => Coenzyme A + LPA(i-12:0/0:0); enzyme: Glycerol-3-phosphate acyltransferase 1, mitochondrial (GPAM)
3. LPA(i-12:0/0:0) + Isotetracosanoyl-CoA => Coenzyme A + PA(i-12:0/i-24:0); enzyme: 1-acyl-sn-glycerol-3-phosphate acyltransferase epsilon (AGPAT5)
4. PA(i-12:0/i-24:0) + Cytidine triphosphate => CDP-DG(i-12:0/i-24:0) + Pyrophosphate; enzyme: Phosphatidate cytidylyltransferase 2 (CDS2); EC 2.7.7.41
5. CDP-DG(i-12:0/i-24:0) + Glycerol 3-phosphate => Cytidine monophosphate + PGP(i-12:0/i-24:0); enzyme: CDP-diacylglycerol--glycerol-3-phosphate 3-phosphatidyltransferase, mitochondrial (PGS1); EC 2.7.8.5
6. Water + PGP(i-12:0/i-24:0) => PG(i-12:0/i-24:0) + Phosphate; enzyme: Phosphatidylglycerophosphatase and protein-tyrosine phosphatase 1 (PTPMT1)
7. PG(i-12:0/i-24:0) + CDP-DG(i-24:0/i-20:0) => Cytidine monophosphate + CL(i-12:0/i-24:0/i-24:0/i-20:0); enzyme: Cardiolipin synthase (CRLS1)

## Linked pathways
Glycolysis via Dihydroxyacetone phosphate

## Proteins
Phosphatidate cytidylyltransferase 2 (CDS2, O95674); Cardiolipin synthase (CRLS1, Q9UJA2); CDP-diacylglycerol--glycerol-3-phosphate 3-phosphatidyltransferase, mitochondrial (PGS1, Q32NB8); Glycerol-3-phosphate acyltransferase 1, mitochondrial (GPAM, Q9HCL2); Glycerol-3-phosphate dehydrogenase [NAD(+)], cytoplasmic (GPD1, P21695); Phosphatidylglycerophosphatase and protein-tyrosine phosphatase 1 (PTPMT1, Q8WUK0); 1-acyl-sn-glycerol-3-phosphate acyltransferase epsilon (AGPAT5, Q9NUQ2)

## Metabolites
CDP-DG(i-12:0/i-24:0); CDP-DG(i-24:0/i-20:0); CL(i-12:0/i-24:0/i-24:0/i-20:0); Coenzyme A; Cytidine monophosphate; Cytidine triphosphate; Dihydroxyacetone phosphate; Glycerol 3-phosphate; Hydrogen Ion; Isododecanoyl-CoA; Isotetracosanoyl-CoA; LPA(i-12:0/0:0); NAD; NADH; PA(i-12:0/i-24:0); PG(i-12:0/i-24:0); PGP(i-12:0/i-24:0); Phosphate; Pyrophosphate; Water

## References
PMID 16678169, PMID 21173190, PMID 22409430, PMID 18238778, PMID 16460752, PMID 24549054, PMID 7772607, PMID 14702039, PMID 17974005